AGORA2 Staphylococcus aureus subsp aureus CIGC340D: genome-scale metabolic model of Staphylococcus aureus subsp aureus CIGC340D (version 2.01)
AGORA2 reconstructs the metabolism of human-associated microbes: drafts from KBase/ModelSEED refined with the DEMETER pipeline (Heinken et al. 2023, PMID 36658342).

The model has 1378 reactions, 1157 metabolites and 815 genes. Metabolites by compartment: cytosol 998, extracellular space 159.

Subsystems (reactions, genes):
- Transport, extracellular: 180, 140
- Exchange/demand reaction: 176, 111
- Glycerophospholipid metabolism: 160, 22
- Fatty acid synthesis: 124, 11
- Cell wall biosynthesis: 74, 32
- Nucleotide interconversion: 67, 30
- Valine, leucine, and isoleucine metabolism: 33, 26
- Glycolysis/gluconeogenesis: 32, 30
- Ubiquinone and other terpenoid-quinone biosynthesis: 24, 12
- Arginine and proline metabolism: 24, 25
- Folate metabolism: 24, 18
- Pyrimidine synthesis: 23, 14
- Pyruvate metabolism: 22, 26
- Citric acid cycle: 21, 21
- Glycine, serine, alanine, and threonine metabolism: 21, 22
- Pentose phosphate pathway: 20, 19
- Methionine and cysteine metabolism: 19, 20
- Peptide metabolism: 18, 3
- Histidine metabolism: 17, 17
- Vitamin B2 metabolism: 14, 13
- Aminosugar metabolism: 13, 16
- Reactions with no subsystem: 13, 19
- Vitamin B12 metabolism: 11, 3
- CoA synthesis: 11, 10
- Purine synthesis: 11, 11
- Phenylalanine metabolism: 11, 12
- Purine catabolism: 10, 9
- Heme synthesis: 10, 10
- Pyrimidine catabolism: 10, 4
- NAD metabolism: 10, 8
- Galactose metabolism: 9, 6
- Tryptophan metabolism: 9, 14
- Fatty acid oxidation: 9, 8
- Thiamine metabolism: 9, 9
- Lysine metabolism: 8, 8
- Alanine and aspartate metabolism: 8, 9
- Glutamate metabolism: 7, 8
- Terpenoid backbone biosynthesis: 7, 5
- Glyoxylate and dicarboxylate metabolism: 7, 9
- Glutathione metabolism: 6, 4
- Urea cycle: 6, 7
- Cholesterol metabolism: 6, 5
- Fructose and mannose metabolism: 6, 6
- Butanoate metabolism: 5, 5
- Squalene and cholesterol synthesis: 5, 6
- Starch and sucrose metabolism: 5, 3
- Propanoate metabolism: 4, 6
- Beta-alanine metabolism: 4, 3
- Drug metabolism: 4, 3
- Nucleotide salvage pathway: 4, 4
- Biotin metabolism: 4, 5
- Pentose and glucuronate interconversions: 3, 3
- Tetrahydrobiopterin metabolism: 3, 2
- Naphthalene degradation: 3, 1
- Inositol phosphate metabolism: 3, 1
- Tyrosine metabolism: 3, 5
- ROS detoxification: 3, 8
- Unassigned: 3, 3
- Polycyclic aromatic hydrocarbon degradation: 2, 1
- Vitamin B6 metabolism: 2, 3
- Aminobenzoate degradation: 2, 2
- Methane metabolism: 2, 2
- Oxidative phosphorylation: 2, 5
- tRNA Charging: 2, 2
- Nitrogen metabolism: 2, 1
- Sulfur metabolism: 2, 4
- Benzoate degradation: 1, 1
- Miscellaneous: 1, 0
- Selenoamino acid metabolism: 1, 1
- Biosynthesis of siderophore group nonribosomal peptides: 1, 1
- Lipoate metabolism: 1, 2
- Others: 1, 1